Cardiolipin Biosynthesis CL(a-13:0/i-18:0/i-17:0/a-17:0)[rac] (SMP0522679)

Organism: Mus musculus
Category: Metabolite Pathway / Metabolic

Summary
Cardiolipin (CL) is an important component of the inner mitochondrial membrane where it constitutes about 20% of the total lipid composition. It is essential for the optimal function of numerous enzymes that are involved in mitochondrial energy metabolism (Wikipedia). Cardiolipin biosynthesis occurs mainly in the mitochondria, but there also exists an alternative synthesis route for CDP-diacylglycerol that takes place in the endoplasmic reticulum. This second route may supplement this pathway. All membrane-localized enzymes are coloured dark green in the image. First, dihydroxyacetone phosphate (or glycerone phosphate) from glycolysis is used by the cytosolic enzyme glycerol-3-phosphate dehydrogenase [NAD(+)] to synthesize sn-glycerol 3-phosphate. Second, the mitochondrial outer membrane enzyme glycerol-3-phosphate acyltransferase esterifies an acyl-group to the sn-1 position of sn-glycerol 3-phosphate to form 1-acyl-sn-glycerol 3-phosphate (lysophosphatidic acid or LPA). Third, the enzyme 1-acyl-sn-glycerol-3-phosphate acyltransferase converts LPA into phosphatidic acid (PA or 1,2-diacyl-sn-glycerol 3-phosphate) by esterifying an acyl-group to the sn-2 position of the glycerol backbone. PA is then transferred to the inner mitochondrial membrane to continue cardiolipin synthesis. Fourth, magnesium-dependent phosphatidate cytidylyltransferase catalyzes the conversion of PA into CDP-diacylglycerol. Fifth, CDP-diacylglycerol--glycerol-3-phosphate 3-phosphatidyltransferase synthesizes phosphatidylglycerophosphate (PGP). Sixth, phosphatidylglycerophosphatase and protein-tyrosine phosphatase dephosphorylates PGP to form phosphatidylglycerol (PG). Last, cardiolipin synthase catalyzes the synthesis of cardiolipin by transferring a phosphatidyl group from a second CDP-diacylglycerol to PG. It requires a divalent metal cation cofactor.

References
PMID 3027100, PMID 3755721, PMID 3015943, PMID 1721057, PMID 16682971, PMID 16141072